Fatty acid biosynthesis in Leptospira interrogans serovar Copenhageni
Subsystem of 44275.5 (emmamglass/PATHGENN), a genome-scale metabolic model of Leptospira interrogans serovar Copenhageni. It holds 33 reactions and 24 genes.
The model file names no subsystems; reactions are grouped by the subsystem or pathway that their identifiers have in BiGG, VMH, KEGG or MetaCyc, so a group may be only a fragment of its pathway.
Identifiers like lil:LB_082 are KEGG genes, often of other species, which seem to stand in for this genome's matching genes.

1. (3R)-3-Hydroxypalmitoyl-[acyl-carrier-protein]:NADP+ oxidoreductase, EC 1.1.1.100, 2.3.1.85, 2.3.1.86
   R-3-hydroxypalmitoyl-acyl-carrierprotein- + NADP + 2 H+ <=> 3-oxohexadecanoyl-acp + NADPH  (cytosol)
   Genes: lil:LB_082 or spoa:EQM13_17665 or phc:BBI08_16515 or dwd:DSCW_59070 or lil:LB_121 or gsb:GSUB_07665 or pola:BXQ17_06285 or wfu:AXE80_01330 or gpi:GPICK_07935 or ock:EXM22_00360 or lil:LA_0020 or lic:LIC_11618 or shv:AAT16_01780 or lil:LA_3484 or lis:LIL_20102

2. 3-oxoacyl-[acyl-carrier-protein] synthase, EC 2.3.1.179, 2.3.1.180, 2.3.1.41
   Myristoyl-ACP + Malonyl-acyl-carrierprotein- <=> CO2 + 3-oxohexadecanoyl-acp + ACP  (cytosol)
   Genes: lic:LIC_12317

3. FabD, EC 2.3.1.39, 2.3.1.85, 2.3.1.86
   Malonyl-CoA + H+ + ACP <=> Malonyl-acyl-carrierprotein- + CoA  (cytosol)
   Genes: lkm:EFP84_19320

4. 3-oxo-hexanoyl-[acyl-carrier protein] synthase, EC 2.3.1.179, 2.3.1.180, 2.3.1.41
   Butyryl-ACP + Malonyl-acyl-carrierprotein- <=> CO2 + 3-Oxohexanoyl-[acp] + ACP  (cytosol)
   Genes: lic:LIC_12317

5. 3-Hydroxyhexanoyl-[Acyl-Carrier Protein] Reductase, EC 1.1.1.100, 2.3.1.85, 2.3.1.86
   D-3-Hydroxyhexanoyl-[acp] + NADP <=> 3-Oxohexanoyl-[acp] + NADPH  (cytosol)
   Genes: lil:LB_082 or spoa:EQM13_17665 or phc:BBI08_16515 or dwd:DSCW_59070 or lil:LB_121 or gsb:GSUB_07665 or pola:BXQ17_06285 or wfu:AXE80_01330 or gpi:GPICK_07935 or ock:EXM22_00360 or lil:LA_0020 or lic:LIC_11618 or shv:AAT16_01780 or lil:LA_3484 or lis:LIL_20102

6. 3-oxoacyl-[acyl-carrier-protein] synthase III, beta-ketoacyl-ACP synthase III / 3-ketoacyl-acyl carrier protein synthase III (KAS III), EC 2.3.1.179, 2.3.1.180, 2.3.1.38
   Acetyl-CoA + ACP <=> Acetyl-ACP + CoA  (cytosol)
   Genes: lkm:EFP84_19320

7. Acetoacetyl-[Acyl-Carrier Protein] Synthase, EC 2.3.1.179, 2.3.1.180, 2.3.1.41
   Malonyl-acyl-carrierprotein- + Acetyl-ACP <=> CO2 + Acetoacetyl-ACP + ACP  (cytosol)
   Genes: lic:LIC_12317

8. (3R)-3-Hydroxybutanoyl-[acyl-carrier protein]:NADP+ oxidoreductase, EC 1.1.1.100, 2.3.1.85, 2.3.1.86
   (R)-3-Hydroxybutanoyl-[acyl-carrier protein] + NADP <=> Acetoacetyl-ACP + NADPH  (cytosol)
   Genes: lil:LB_082 or spoa:EQM13_17665 or phc:BBI08_16515 or dwd:DSCW_59070 or lil:LB_121 or gsb:GSUB_07665 or pola:BXQ17_06285 or wfu:AXE80_01330 or gpi:GPICK_07935 or ock:EXM22_00360 or lil:LA_0020 or lic:LIC_11618 or shv:AAT16_01780 or lil:LA_3484 or lis:LIL_20102

9. 3-oxo-decanoyl-[acyl-carrier protein] synthase, EC 2.3.1.179, 2.3.1.180, 2.3.1.41
   Octanoyl-ACP + Malonyl-acyl-carrierprotein- <=> CO2 + 3-oxodecanoyl-acp + ACP  (cytosol)
   Genes: lic:LIC_12317

10. (3R)-3-Hydroxydecanoyl-[acyl-carrier-protein]:NADP+ oxidoreductase, EC 1.1.1.100, 2.3.1.85, 2.3.1.86
   (R)-3-Hydroxydecanoyl-[acyl-carrier protein] + NADP <=> 3-oxodecanoyl-acp + NADPH + H+  (cytosol)
   Genes: lil:LB_082 or spoa:EQM13_17665 or phc:BBI08_16515 or dwd:DSCW_59070 or lil:LB_121 or gsb:GSUB_07665 or pola:BXQ17_06285 or wfu:AXE80_01330 or gpi:GPICK_07935 or ock:EXM22_00360 or lil:LA_0020 or lic:LIC_11618 or shv:AAT16_01780 or lil:LA_3484 or lis:LIL_20102

11. Beta-Ketoacyl-Acp Synthetase, EC 2.3.1.179, 2.3.1.180, 2.3.1.41
   Dodecanoyl-ACP + Malonyl-acyl-carrierprotein- <=> CO2 + 3-oxotetradecanoyl-acp + ACP  (cytosol)
   Genes: lic:LIC_12317

12. 3-Oxo-Meristoyl-[Acyl-Carrier Protein] Reductase, EC 1.1.1.100, 2.3.1.85, 2.3.1.86
   HMA + NADP <=> 3-oxotetradecanoyl-acp + NADPH  (cytosol)
   Genes: lil:LB_082 or spoa:EQM13_17665 or phc:BBI08_16515 or dwd:DSCW_59070 or lil:LB_121 or gsb:GSUB_07665 or pola:BXQ17_06285 or wfu:AXE80_01330 or gpi:GPICK_07935 or ock:EXM22_00360 or lil:LA_0020 or lic:LIC_11618 or shv:AAT16_01780 or lil:LA_3484 or lis:LIL_20102

13. 3-oxo-octanoyl-[acyl-carrier protein] synthase, EC 2.3.1.179, 2.3.1.180, 2.3.1.41
   H+ + Hexanoyl-ACP + Malonyl-acyl-carrierprotein- <=> CO2 + 3-oxooctanoyl-acp + ACP  (cytosol)
   Genes: lic:LIC_12317

14. (3R)-3-Hydroxyoctanoyl-[acyl-carrier-protein]:NADP+ oxidoreductase, EC 1.1.1.100, 2.3.1.85, 2.3.1.86
   (R)-3-Hydroxyoctanoyl-[acyl-carrier protein] + NADP <=> 3-oxooctanoyl-acp + NADPH + H+  (cytosol)
   Genes: lil:LB_082 or spoa:EQM13_17665 or phc:BBI08_16515 or dwd:DSCW_59070 or lil:LB_121 or gsb:GSUB_07665 or pola:BXQ17_06285 or wfu:AXE80_01330 or gpi:GPICK_07935 or ock:EXM22_00360 or lil:LA_0020 or lic:LIC_11618 or shv:AAT16_01780 or lil:LA_3484 or lis:LIL_20102

15. 3-oxo-dodecanoyl-[acyl-carrier protein] synthase, EC 2.3.1.179, 2.3.1.180, 2.3.1.41
   Decanoyl-ACP + Malonyl-acyl-carrierprotein- <=> CO2 + 3-oxododecanoyl-acp + ACP  (cytosol)
   Genes: lic:LIC_12317

16. 3-Oxo-Dodecanoyl-[Acyl-Carrier Protein] Reductase, EC 1.1.1.100, 2.3.1.85, 2.3.1.86
   D-3-Hydroxydodecanoyl-[acp] + NADP <=> 3-oxododecanoyl-acp + NADPH  (cytosol)
   Genes: lil:LB_082 or spoa:EQM13_17665 or phc:BBI08_16515 or dwd:DSCW_59070 or lil:LB_121 or gsb:GSUB_07665 or pola:BXQ17_06285 or wfu:AXE80_01330 or gpi:GPICK_07935 or ock:EXM22_00360 or lkm:EFP84_19320 or lil:LA_0020 or lic:LIC_11618 or shv:AAT16_01780 or lil:LA_3484 or lis:LIL_20102

17. 3-Oxoacyl-[Acyl-Carrier-Protein] Synthase Homolog, EC 2.3.1.-, 2.3.1.179, 2.3.1.41
   H+ + hexadecanoyl-acp + Malonyl-acyl-carrierprotein- <=> 3-Oxostearoyl-[acp] + CO2 + ACP  (cytosol)
   Genes: lic:LIC_12317

18. Acyl-Coenzyme A Ligase, EC 6.2.1.3
   Palmitate + ATP + CoA => PPi + AMP + H+ + Palmitoyl-CoA  (cytosol)
   Genes: lic:LIC_11747 or lil:LA_2309 or lil:LB_093 or lic:LIC_10094 or lic:LIC_11630 or ipo:Ilyop_2170

19. Fatty-Acid Synthase, EC 2.3.1.85, 2.3.1.86, 4.2.1.58
   (R)-3-Hydroxyoctanoyl-[acyl-carrier protein] <=> H2O + (2E)-Octenoyl-[acp]  (cytosol)
   Genes: lkm:EFP84_19320

20. Enoyl-[Acyl-Carrier-Protein] Reductase (Nadph) (N-C8:0), EC 1.3.1.10, 1.3.1.39, 2.3.1.85
   (2E)-Octenoyl-[acp] + NADPH + H+ <=> NADP + Octanoyl-ACP  (cytosol)
   Genes: lkm:EFP84_19320

21. Fatty-Acid Synthase, EC 2.3.1.85, 2.3.1.86, 4.2.1.58
   D-3-Hydroxyhexanoyl-[acp] <=> (2E)-Hexenoyl-[acp] + H2O  (cytosol)
   Genes: lkm:EFP84_19320

22. Enoyl-[Acyl-Carrier-Protein] Reductase (Nadph) (N-C6:0), EC 1.3.1.10, 1.3.1.39, 2.3.1.85
   NADPH + H+ + (2E)-Hexenoyl-[acp] <=> Hexanoyl-ACP + NADP  (cytosol)
   Genes: lkm:EFP84_19320

23. Fatty-Acid Synthase, EC 2.3.1.85, 2.3.1.86, 4.2.1.58
   (R)-3-Hydroxydecanoyl-[acyl-carrier protein] <=> (2E)-Decenoyl-[acp] + H2O + H+  (cytosol)
   Genes: lkm:EFP84_19320

24. Enoyl-[Acyl-Carrier-Protein] Reductase (Nadph) (N-C10:0), EC 1.3.1.10, 2.3.1.85
   NADPH + 2 H+ + (2E)-Decenoyl-[acp] <=> Decanoyl-ACP + NADP  (cytosol)
   Genes: lkm:EFP84_19320

25. Crotonoyl-[Acyl-Carrier-Protein] Hydratase, EC 4.2.1.58
   (R)-3-Hydroxybutanoyl-[acyl-carrier protein] <=> H2O + But-2-enoyl-[acyl-carrier protein]  (cytosol)
   Genes: lkm:EFP84_19320

26. Enoyl-[Acyl-Carrier-Protein] Reductase (Nadph) (N-C4:0), EC 1.3.1.10
   But-2-enoyl-[acyl-carrier protein] + NADPH + 2 H+ <=> Butyryl-ACP + NADP  (cytosol)
   Genes: lkm:EFP84_19320

27. Fatty-Acid Synthase, EC 2.3.1.85, 2.3.1.86, 4.2.1.58
   D-3-Hydroxydodecanoyl-[acp] <=> (2E)-Dodecenoyl-[acp] + H2O  (cytosol)
   Genes: lkm:EFP84_19320

28. Enoyl-[Acyl-Carrier-Protein] Reductase (Nadph) (N-C12:0), EC 1.3.1.10, 1.3.1.39, 2.3.1.85
   NADPH + 2 H+ + (2E)-Dodecenoyl-[acp] <=> NADP + Dodecanoyl-ACP  (cytosol)
   Genes: lkm:EFP84_19320

29. Fatty-Acid Synthase, EC 2.3.1.85, 2.3.1.86, 4.2.1.59
   HMA <=> (2E)-Tetradecenoyl-[acp] + H2O  (cytosol)
   Genes: lkm:EFP84_19320

30. C-acyltransferase(decarboxylating, oxoacyl- and enoyl-reducing and, EC 1.3.1.10, 2.3.1.85
   Myristoyl-ACP + NADP <=> NADPH + 2 H+ + (2E)-Tetradecenoyl-[acp]  (cytosol)
   Genes: lkm:EFP84_19320

31. Fatty-Acid Synthase, EC 2.3.1.85, 2.3.1.86, 4.2.1.61
   2 H+ + R-3-hydroxypalmitoyl-acyl-carrierprotein- <=> H2O + (2E)-Hexadecenoyl-[acp]  (cytosol)
   Genes: lkm:EFP84_19320

32. Hexadecanoyl-[Acyl-Carrier Protein:Malonyl-Coa, EC 1.3.1.10, 2.3.1.85
   (2E)-Hexadecenoyl-[acp] + NADPH + H+ <=> hexadecanoyl-acp + NADP  (cytosol)
   Genes: lkm:EFP84_19320

33. ACCOACr, EC 6.4.1.2
   ATP + Acetyl-CoA + H2CO3 => ADP + Phosphate + H+ + Malonyl-CoA  (cytosol)
   Genes: asip:AQUSIP_19940

Genes: lil:LB_082, spoa:EQM13_17665, phc:BBI08_16515, dwd:DSCW_59070, lil:LB_121, gsb:GSUB_07665, pola:BXQ17_06285, wfu:AXE80_01330, gpi:GPICK_07935, ock:EXM22_00360, lil:LA_0020, lic:LIC_11618, shv:AAT16_01780, lil:LA_3484, lis:LIL_20102, lkm:EFP84_19320, lic:LIC_11747, lil:LA_2309, lil:LB_093, lic:LIC_10094, lic:LIC_11630, ipo:Ilyop_2170, asip:AQUSIP_19940, lic:LIC_12317